Transport, extracellular in an organism or community that the file does not name
Subsystem of SRR9220605.asm1 (Gibbons-Lab/2021_microbiome_course_data), a genome-scale metabolic model of an organism or community that the file does not name. It holds 65 reactions and 65 genes.
The model file names no subsystems; reactions are grouped by the subsystem or pathway that their identifiers have in BiGG, VMH, KEGG or MetaCyc, so a group may be only a fragment of its pathway.

1. 4 aminobutyrate reversible transport in via proton symport (ABUTt2r)
   4-Aminobutanoate [extracellular space] + H+ [extracellular space] => 4-Aminobutanoate [cytosol] + H+ [cytosol]
   Genes: k141_53_308

2. Acetaldehyde reversible transport (ACALDt)
   Acetaldehyde [extracellular space] <=> Acetaldehyde [cytosol]
   Genes: none (spontaneous)

3. N-acetyl-D-mannosamine transport via PTS (ACMANApts)
   N-Acetyl-D-mannosamine [extracellular space] + Phosphoenolpyruvate [cytosol] => N-Acetyl-D-mannosamine 6-phosphate [cytosol] + Pyruvate [cytosol]
   Genes: k141_53_33 or k141_93_120

4. N-acetylneuraminate proton symport (ACNAMt2)
   N-Acetylneuraminate [extracellular space] + H+ [extracellular space] => N-Acetylneuraminate [cytosol] + H+ [cytosol]
   Genes: k141_93_180

5. Acetate transporter (ACtr)
   Acetate [extracellular space] => Acetate [cytosol]
   Genes: k141_63_168

6. 2 oxoglutarate reversible transport via symport (AKGt2r)
   2-Oxoglutarate [extracellular space] + H+ [extracellular space] => 2-Oxoglutarate [cytosol] + H+ [cytosol]
   Genes: k141_330_108 or k141_53_452

7. L alanine reversible transport via proton symport (ALAt2r)
   L-Alanine [extracellular space] + H+ [extracellular space] => L-Alanine [cytosol] + H+ [cytosol]
   Genes: k141_232_71 or k141_237_4 or k141_53_308 or k141_53_528

8. Alanine-Sodium symporter (ALAt4)
   L-Alanine [extracellular space] + Sodium [extracellular space] => L-Alanine [cytosol] + Sodium [cytosol]
   Genes: k141_232_71 or k141_237_4 or k141_53_528

9. L arganine reversible transport via proton symport (ARGt2r)
   L-Arginine [extracellular space] + H+ [extracellular space] => L-Arginine [cytosol] + H+ [cytosol]
   Genes: k141_303_78 or k141_325_46 or k141_53_308

10. Benzoate transport (diffusion) (BZt)
   Benzoate [extracellular space] <=> Benzoate [cytosol]
   Genes: none (spontaneous)

11. Choline transport via proton symport (CHLt2)
   Choline [extracellular space] + H+ [extracellular space] => Choline [cytosol] + H+ [cytosol]
   Genes: k141_324_240 or k141_390_127

12. Citrate reversible transport via symport (CITt2r)
   Citrate [extracellular space] + H+ [extracellular space] => Citrate [cytosol] + H+ [cytosol]
   Genes: k141_216_50

13. Citrate transport via sodium symport (CITt4_1)
   Citrate [extracellular space] + Sodium [extracellular space] => Citrate [cytosol] + Sodium [cytosol]
   Genes: k141_216_50

14. CO2 transporter via diffusion (CO2t)
   CO2 [extracellular space] <=> CO2 [cytosol]
   Genes: k141_153_58 (can also be spontaneous)

15. L cysteine reversible transport via proton symport (CYSt2r)
   L-Cysteine [extracellular space] + H+ [extracellular space] => L-Cysteine [cytosol] + H+ [cytosol]
   Genes: k141_53_753

16. Cytidine transport in via sodium symport (CYTDt4)
   Cytidine [extracellular space] + Sodium [extracellular space] => Cytidine [cytosol] + Sodium [cytosol]
   Genes: k141_53_47

17. Deoxyadenosine transport in via proton symport (DADNt2)
   Deoxyadenosine [extracellular space] + H+ [extracellular space] => Deoxyadenosine [cytosol] + H+ [cytosol]
   Genes: k141_53_47 or k141_53_523

18. Deoxycytidine transport in via proton symport (DCYTt2)
   Deoxycytidine [extracellular space] + H+ [extracellular space] => Deoxycytidine [cytosol] + H+ [cytosol]
   Genes: k141_53_47 or k141_53_523

19. Deoxyguanosine transport in via proton symport (DGSNt2)
   Deoxyguanosine [extracellular space] + H+ [extracellular space] => Deoxyguanosine [cytosol] + H+ [cytosol]
   Genes: k141_53_47

20. Deoxyinosine transport in via proton symport (DINSt2)
   Deoxyinosine [extracellular space] + H+ [extracellular space] => Deoxyinosine [cytosol] + H+ [cytosol]
   Genes: k141_53_47

21. Deoxyribose transport via ABC system (DRIBabc)
   ATP [cytosol] + Deoxyribose [extracellular space] + H2O [cytosol] => ADP [cytosol] + Deoxyribose [cytosol] + H+ [cytosol] + Phosphate [cytosol]
   Genes: k141_324_33 and k141_393_267 and k141_393_269 and k141_393_270

22. Deoxyuridine transport in via proton symport (DURIt2)
   Deoxyuridine [extracellular space] + H+ [extracellular space] => Deoxyuridine [cytosol] + H+ [cytosol]
   Genes: k141_53_47 or k141_53_523

23. D lactate transport via proton symport (D_LACt2)
   H+ [extracellular space] + D-Lactate [extracellular space] => H+ [cytosol] + D-Lactate [cytosol]
   Genes: k141_80_15

24. Iron  II  transport (FE2t)
   Fe2+ [extracellular space] => Fe2+ [cytosol]
   Genes: k141_152_85 or k141_191_41 or k141_393_48 or k141_3_31

25. Formate transport via diffusion (FORt)
   Formate [cytosol] => Formate [extracellular space]
   Genes: k141_388_81

26. Fructose transport via PEP:Pyr PTS (f6p generating) (FRUpts2)
   D-Fructose [extracellular space] + Phosphoenolpyruvate [cytosol] => D-Fructose 6-phosphate [cytosol] + Pyruvate [cytosol]
   Genes: k141_53_157 or k141_53_95 or (k141_132_400 and k141_132_402) or (k141_132_400 and k141_260_36) or (k141_260_38 and k141_53_95) or (k141_132_400 and k141_132_402 and k141_260_36)

27. Fumarate transport via proton symport (2 H) (FUMt2_2)
   Fumarate [extracellular space] + 2 H+ [extracellular space] => Fumarate [cytosol] + 2 H+ [cytosol]
   Genes: k141_357_13

28. D-glucose transport in via proton symport (GLCt2)
   D-Glucose [extracellular space] + H+ [extracellular space] => D-Glucose [cytosol] + H+ [cytosol]
   Genes: k141_53_521

29. L glutamine reversible transport via proton symport (GLNt2r)
   L-Glutamine [extracellular space] + H+ [extracellular space] => L-Glutamine [cytosol] + H+ [cytosol]
   Genes: k141_53_308

30. Glyceraldehyde facilitated diffusion (GLYALDt)
   D-Glyceraldehyde [extracellular space] <=> D-Glyceraldehyde [cytosol]
   Genes: k141_153_58 or k141_191_30

31. Glycolate transport via proton symport, reversible (GLYCLTt2r)
   Glycolate [extracellular space] + H+ [extracellular space] => Glycolate [cytosol] + H+ [cytosol]
   Genes: k141_80_15

32. Glycerol transport via channel (GLYCt)
   Glycerol [cytosol] <=> Glycerol [extracellular space]
   Genes: k141_153_58 or k141_191_30

33. Glycine reversible transport via proton symport (GLYt2r)
   Glycine [extracellular space] + H+ [extracellular space] => Glycine [cytosol] + H+ [cytosol]
   Genes: k141_232_71 or k141_237_4 or k141_393_60 or k141_53_308 or k141_53_528

34. Glycine transport via sodium symport (GLYt4)
   Glycine [extracellular space] + Sodium [extracellular space] => Glycine [cytosol] + Sodium [cytosol]
   Genes: k141_53_528

35. Guanine transport (GUAt)
   Guanine [extracellular space] <=> Guanine [cytosol]
   Genes: k141_324_91

36. Guanine reversible transport via proton symport (GUAt2r)
   Guanine [extracellular space] + H+ [extracellular space] => Guanine [cytosol] + H+ [cytosol]
   Genes: k141_393_241

37. H2O transport via diffusion (H2Ot)
   H2O [extracellular space] <=> H2O [cytosol]
   Genes: k141_153_58 or k141_191_30 or k141_260_161 or k141_53_521 (can also be spontaneous)

38. Hypoxanthine reversible transport via proton symport (HXANt2r)
   H+ [extracellular space] + Hypoxanthine [extracellular space] => H+ [cytosol] + Hypoxanthine [cytosol]
   Genes: k141_393_241

39. L lysine reversible transport via proton symport (LYSt2r)
   H+ [extracellular space] + L-Lysine [extracellular space] => H+ [cytosol] + L-Lysine [cytosol]
   Genes: k141_53_308

40. LYStiDF (LYSt5r)
   L-Lysine [extracellular space] <=> L-Lysine [cytosol]
   Genes: k141_53_308

41. L lactate reversible transport via proton symport (L_LACt2r)
   H+ [extracellular space] + L-Lactate [extracellular space] => H+ [cytosol] + L-Lactate [cytosol]
   Genes: k141_132_179 or k141_80_15

42. Maltotetraose transport via ABC system (MALTTTRabc), EC 3.6.3
   ATP [cytosol] + H2O [cytosol] + Maltotetraose [extracellular space] => ADP [cytosol] + H+ [cytosol] + Maltotetraose [cytosol] + Phosphate [cytosol]
   Genes: k141_205_10 and k141_205_8 and k141_205_9

43. Maltose transport in via proton symport (MALTt2)
   H+ [extracellular space] + Maltose [extracellular space] => H+ [cytosol] + Maltose [cytosol]
   Genes: k141_93_180

44. Malate transport via proton symport (2 H) (MALt2_2)
   2 H+ [extracellular space] + L-Malate [extracellular space] => 2 H+ [cytosol] + L-Malate [cytosol]
   Genes: k141_357_13

45. D mannose transport in via proton symport (MANt2)
   H+ [extracellular space] + D-Mannose [extracellular space] => H+ [cytosol] + D-Mannose [cytosol]
   Genes: k141_216_78 or k141_93_180

46. Sodium transport (uniport) (NAt)
   Sodium [extracellular space] => Sodium [cytosol]
   Genes: k141_254_1 or k141_53_521

47. Sodium proton antiporter  HNA is 11 (NAt3_1)
   H+ [extracellular space] + Sodium [cytosol] => H+ [cytosol] + Sodium [extracellular space]
   Genes: k141_254_1 or k141_53_179 or k141_63_151 or k141_63_165

48. Ammonia reversible transport (NH4t)
   Ammonium [extracellular space] <=> Ammonium [cytosol]
   Genes: k141_191_30 or k141_324_61

49. Nmntp (NMNTP)
   H+ [extracellular space] + NMN [extracellular space] => H+ [cytosol] + NMN [cytosol]
   Genes: k141_3_32

50. Phosphate reversible transport via symport (PIt2r)
   H+ [extracellular space] + Phosphate [extracellular space] => H+ [cytosol] + Phosphate [cytosol]
   Genes: k141_155_20

51. Pantothenate reversible transport via proton symport (PNTOt2)
   H+ [extracellular space] + (R)-Pantothenate [extracellular space] => H+ [cytosol] + (R)-Pantothenate [cytosol]
   Genes: k141_110_5

52. L proline reversible transport via proton symport (PROt2r)
   H+ [extracellular space] + L-Proline [extracellular space] => H+ [cytosol] + L-Proline [cytosol]
   Genes: k141_110_41 or k141_237_1 or k141_260_161 or k141_325_81 or k141_53_521

53. Na+/Proline-L symporter (PROt4)
   Sodium [extracellular space] + L-Proline [extracellular space] => Sodium [cytosol] + L-Proline [cytosol]
   Genes: k141_53_521

54. Pyruvate transport in via proton symport (PYRt2)
   H+ [extracellular space] + Pyruvate [extracellular space] => H+ [cytosol] + Pyruvate [cytosol]
   Genes: k141_325_3

55. Spermidine transport in via proton antiport (SPMDt3i)
   H+ [extracellular space] + Spermidine [cytosol] => H+ [cytosol] + Spermidine [extracellular space]
   Genes: k141_393_169

56. Succinate transport via proton symport (SUCCt2r)
   H+ [extracellular space] + Succinate [extracellular space] => H+ [cytosol] + Succinate [cytosol]
   Genes: k141_232_6 or k141_357_13 or k141_53_452

57. Sucrose transport in via proton symport (SUCRt2)
   H+ [extracellular space] + Sucrose [extracellular space] => H+ [cytosol] + Sucrose [cytosol]
   Genes: k141_93_180

58. Thymidine transport in via sodium symport (THMDt4)
   Sodium [extracellular space] + Thymidine [extracellular space] => Sodium [cytosol] + Thymidine [cytosol]
   Genes: k141_53_47

59. Thymine reversible transport via facilated diffusion (THYMt)
   Thymine [extracellular space] <=> Thymine [cytosol]
   Genes: k141_324_91

60. Uracil transport via facilated diffusion (URAt)
   Uracil [extracellular space] <=> Uracil [cytosol]
   Genes: k141_324_91 or k141_330_9

61. Urea transport via facilitate diffusion (UREAt)
   Urea [extracellular space] <=> Urea [cytosol]
   Genes: k141_153_58 or k141_191_30 or k141_260_161 or k141_53_521

62. Uridine transport in via proton symport (URIt2)
   H+ [extracellular space] + Uridine [extracellular space] => H+ [cytosol] + Uridine [cytosol]
   Genes: k141_53_47 or k141_53_523

63. D xylose reversible transport (XYLt)
   D-Xylose [extracellular space] <=> D-Xylose [cytosol]
   Genes: k141_63_88 or (k141_132_400 and k141_132_401 and k141_132_402)

64. Orntithine reversible transport in via proton symport (ORNt2r)
   H+ [extracellular space] + Ornithine [extracellular space] => H+ [cytosol] + Ornithine [cytosol]
   Genes: k141_325_46 or k141_53_308

65. Putrescine/ornithine antiporter (PTRCORNt7)
   Ornithine [cytosol] + Putrescine [extracellular space] <=> Ornithine [extracellular space] + Putrescine [cytosol]
   Genes: k141_3_70